Cardiolipin Biosynthesis CL(10:0/i-14:0/i-19:0/i-19:0) (SMP0604387)

Organism: Rattus norvegicus
Category: Metabolite Pathway / Metabolic
Propagated by homology from SMP0181351

Description:
Cardiolipin (CL) is an important component of the inner mitochondrial membrane where it constitutes about 20% of the total lipid composition. It is essential for the optimal function of numerous enzymes that are involved in mitochondrial energy metabolism (Wikipedia). Cardiolipin biosynthesis occurs mainly in the mitochondria, but there also exists an alternative synthesis route for CDP-diacylglycerol that takes place in the endoplasmic reticulum. This second route may supplement this pathway. All membrane-localized enzymes are coloured dark green in the image. First, dihydroxyacetone phosphate (or glycerone phosphate) from glycolysis is used by the cytosolic enzyme glycerol-3-phosphate dehydrogenase [NAD(+)] to synthesize sn-glycerol 3-phosphate. Second, the mitochondrial outer membrane enzyme glycerol-3-phosphate acyltransferase esterifies an acyl-group to the sn-1 position of sn-glycerol 3-phosphate to form 1-acyl-sn-glycerol 3-phosphate (lysophosphatidic acid or LPA). Third, the enzyme 1-acyl-sn-glycerol-3-phosphate acyltransferase converts LPA into phosphatidic acid (PA or 1,2-diacyl-sn-glycerol 3-phosphate) by esterifying an acyl-group to the sn-2 position of the glycerol backbone. PA is then transferred to the inner mitochondrial membrane to continue cardiolipin synthesis. Fourth, magnesium-dependent phosphatidate cytidylyltransferase catalyzes the conversion of PA into CDP-diacylglycerol. Fifth, CDP-diacylglycerol--glycerol-3-phosphate 3-phosphatidyltransferase synthesizes phosphatidylglycerophosphate (PGP). Sixth, phosphatidylglycerophosphatase and protein-tyrosine phosphatase dephosphorylates PGP to form phosphatidylglycerol (PG). Last, cardiolipin synthase catalyzes the synthesis of cardiolipin by transferring a phosphatidyl group from a second CDP-diacylglycerol to PG. It requires a divalent metal cation cofactor.

References:
PMID 15057822, PMID 22673903, PMID 15489334, PMID 15632090